Valine, leucine and isoleucine degradation in an organism or community that the file does not name
Subsystem of SRR9274944.asm1 (Gibbons-Lab/2021_microbiome_course_data), a genome-scale metabolic model of an organism or community that the file does not name. It holds 3 reactions and 1 gene.
The model file names no subsystems; reactions are grouped by the subsystem or pathway that their identifiers have in BiGG, VMH, KEGG or MetaCyc, so a group may be only a fragment of its pathway.

1. 2-oxoisovalerate dehydrogenase (acylating; 4-methyl-2-oxopentaoate) (OIVD1r), EC 1.2.1.25
   4-Methyl-2-oxopentanoate + CoA + NAD+ <=> CO2 + Isovaleryl-CoA + NADH  (cytosol)
   Genes: k141_28_41

2. 2-oxoisovalerate dehydrogenase (acylating; 3-methyl-2-oxobutanoate) (OIVD2), EC 1.2.1.25
   3-Methyl-2-oxobutanoate + CoA + NAD+ => CO2 + Isobutyryl-CoA + NADH  (cytosol)
   Genes: k141_28_41

3. 2-oxoisovalerate dehydrogenase (acylating; 3-methyl-2-oxopentanoate) (OIVD3), EC 1.2.1.25
   (S)-3-Methyl-2-oxopentanoate + CoA + NAD+ => 2-Methylbutanoyl-CoA + CO2 + NADH  (cytosol)
   Genes: k141_28_41